MetaCyc:starch biosynthesis in an organism or community that the file does not name
Subsystem of Model Exported from COBRA Toolbox (emilpaulitz/PCM), a genome-scale metabolic model of an organism or community that the file does not name. It holds 12 reactions and 7 genes.

1. G1P adenylyltransferase, EC 2.7.7.27
   Adenosine 5-triphosphate + H+, proton + Glucose 1-phosphate + 0.208936 prot_G00184 + 0.227572 prot_G00627 => Diphosphate, Pyrophosphate + ADP-Glucose  (chloroplast)
   Genes: ATShahdara_1G14430 and ATShahdara_2G20910

2. G1P adenylyltransferase, EC 2.7.7.27
   Adenosine 5-triphosphate + H+, proton + Glucose 1-phosphate + 0.208936 prot_G00184 + 0.225373 prot_G01359 => Diphosphate, Pyrophosphate + ADP-Glucose  (chloroplast)
   Genes: ATShahdara_1G14430 and ATShahdara_5G26830

3. G1P adenylyltransferase, EC 2.7.7.27
   Adenosine 5-triphosphate + H+, proton + Glucose 1-phosphate + 0.227572 prot_G00627 + 0.220467 prot_G01442 => Diphosphate, Pyrophosphate + ADP-Glucose  (chloroplast)
   Genes: ATShahdara_2G20910 and ATShahdara_5G47300

4. G1P adenylyltransferase, EC 2.7.7.27
   Adenosine 5-triphosphate + H+, proton + Glucose 1-phosphate + 0.225373 prot_G01359 + 0.220467 prot_G01442 => Diphosphate, Pyrophosphate + ADP-Glucose  (chloroplast)
   Genes: ATShahdara_5G26830 and ATShahdara_5G47300

5. G1P adenylyltransferase, EC 2.7.7.27
   Adenosine 5-triphosphate + H+, proton + Glucose 1-phosphate + 0.208936 prot_G00184 + 0.268301 prot_P55230 => Diphosphate, Pyrophosphate + ADP-Glucose  (chloroplast)
   Genes: ATShahdara_1G14430 and At1g27680

6. G1P adenylyltransferase, EC 2.7.7.27
   Adenosine 5-triphosphate + H+, proton + Glucose 1-phosphate + 0.220467 prot_G01442 + 0.268301 prot_P55230 => Diphosphate, Pyrophosphate + ADP-Glucose  (chloroplast)
   Genes: ATShahdara_5G47300 and At1g27680

7. Phosphoglucomutase, EC 5.4.2.2
   beta-D-glucose 6-phosphate + 0.0395638 prot_G01312 => Glucose 1-phosphate  (chloroplast)
   Genes: ATShahdara_5G50650

8. Phosphoglucomutase (reversible), EC 5.4.2.2
   Glucose 1-phosphate + 0.11664 prot_G01312 => beta-D-glucose 6-phosphate  (chloroplast)
   Genes: ATShahdara_5G50650

9. alpha-D-glucose 1,6-phosphomutase, EC 5.4.2.2
   2 H+, proton + Glucose 1-phosphate + 0.11664 prot_G01312 => D-Glucose 6-phosphate  (chloroplast)
   Genes: ATShahdara_5G50650

10. alpha-D-glucose 1,6-phosphomutase (reversible), EC 5.4.2.2
   D-Glucose 6-phosphate + 0.0395638 prot_G01312 => 2 H+, proton + Glucose 1-phosphate  (chloroplast)
   Genes: ATShahdara_5G50650

11. alpha-D-Glucose 6-phosphate ketol-isomerase, EC 5.3.1.9
   alpha-D-Glucose 6-phosphate + 0.00466817 prot_G01081 => D-Fructose 6-phosphate  (chloroplast)
   Genes: ATShahdara_4G31530

12. alpha-D-Glucose 6-phosphate ketol-isomerase (reversible), EC 5.3.1.9
   D-Fructose 6-phosphate + 0.0239154 prot_G01081 => alpha-D-Glucose 6-phosphate  (chloroplast)
   Genes: ATShahdara_4G31530